Glycerophospholipid metabolism in Lactiplantibacillus plantarum
Subsystem of Lactobacillus plantarum strain GB-LP1 (Tjmoutinho/Lactobacillus), a genome-scale metabolic model of Lactiplantibacillus plantarum. It holds 10 reactions and 10 genes.
The model file names no subsystems; reactions are grouped by the subsystem or pathway that their identifiers have in BiGG, VMH, KEGG or MetaCyc, so a group may be only a fragment of its pathway.

- H2O + Glycerophosphocholine → H+ + Glycerol-3-phosphate + Choline in the cytosol. sn-Glycero-3-phosphocholine glycerophosphohydrolase (EC 3.1.4.2, 3.1.4.46), encoded by 1590_._551_._peg_._1047 or 1590_._551_._peg_._1262 or 1590_._551_._peg_._2122.
- O2 + Glycerol-3-phosphate → H2O2 + Glycerone-phosphate in the cytosol. sn-Glycerol-3-phosphate:oxygen 2-oxidoreductase (EC 1.1.3.21), encoded by 1590_._551_._peg_._322.
- NADP + Glycerol-3-phosphate ⇌ NADPH + H+ + Glycerone-phosphate in the cytosol. sn-Glycerol-3-phosphate:NADP+ 2-oxidoreductase (EC 1.1.1.94), encoded by 1590_._551_._peg_._585 or 1590_._551_._peg_._585.
- NAD + Glycerol-3-phosphate ⇌ NADH + H+ + Glycerone-phosphate in the cytosol. sn-Glycerol-3-phosphate:NAD+ 2-oxidoreductase (EC 1.1.1.8, 1.1.1.94), encoded by 1590_._551_._peg_._585 or 1590_._551_._peg_._585.
- Glycerone-phosphate + Acyl-CoA ⇌ CoA + Acylglycerone phosphate in the cytosol. Acyl-CoA:glycerone-phosphate O-acyltransferase (EC 2.3.1.42), encoded by 1590_._551_._peg_._2086.
- H2O + Glycerophosphoethanolamine ⇌ H+ + Glycerol-3-phosphate + Aminoethanol in the cytosol. sn-Glycero-3-phosphoethanolamine glycerophosphohydrolase (EC 3.1.4.2, 3.1.4.46), encoded by 1590_._551_._peg_._1047 or 1590_._551_._peg_._1262 or 1590_._551_._peg_._2122.
- CTP + Glycerol-3-phosphate ⇌ PPi + CDPglycerol in the cytosol. CTP:sn-glycerol-3-phosphate cytidylyltransferase (EC 2.7.7.39), encoded by 1590_._551_._peg_._984.
- Aminoethanol ⇌ NH3 + Acetaldehyde in the cytosol. ethanolamine ammonia-lyase (acetaldehyde-forming) (EC 4.3.1.7), encoded by 1590_._551_._peg_._2715.
- ATP + Choline ⇌ ADP + H+ + Phosphocholine in the cytosol. ATP:choline phosphotransferase (EC 2.7.1.32), encoded by 1590_._551_._peg_._1419.
- CTP + Phosphoethanolamine ⇌ PPi + CDPethanolamine in the cytosol. CTP:ethanolamine-phosphate cytidylyltransferase (EC 2.7.7.14), encoded by 1590_._551_._peg_._1222.